Reactions with no subsystem in an organism or community that the file does not name (part 11 of 106)
Subsystem of modelKMX_PH20 (edkerk/pcSecYeastSpecies), a genome-scale metabolic model of an organism or community that the file does not name. It holds 17129 reactions and 738 genes.

2095. acyl-CoA[c]+monolysocardiolipin[c]<=>cardiolipin[c]+coenzyme A[c]
   coenzyme A + cardiolipin => acyl-CoA + monolysocardiolipin  (cytoplasm)
   Genes: KLMA_70286

2096. acyl-CoA:sphingosine N-acyltransferase
   acyl-CoA + sphinganine => coenzyme A + dihydroceramide  (cytoplasm)
   Genes: KLMA_30063

2097. N-acylsphingosine amidohydrolase
   H2O + dihydroceramide => fatty acid + sphinganine  (cytoplasm)
   Genes: KLMA_10782

2098. ATP:sphinganine 1-phosphotransferase
   ATP + sphinganine => H+ + ADP + sphinganine 1-phosphate  (cytoplasm)
   Genes: KLMA_40194

2099. 3-sn-phosphatidate phosphohydrolase
   H2O + sphinganine 1-phosphate => phosphate + sphinganine  (cytoplasm)
   Genes: KLMA_30412

2100. acyl-CoA:sphingosine N-acyltransferase
   acyl-CoA + sphinganine => coenzyme A + dihydroceramide  (cytoplasm)
   Genes: KLMA_80123

2101. Dihydroceramide, NADPH: oxygen oxidoreductase (4-hydroxylating)
   H+ + NADPH + oxygen + dihydroceramide => H2O + NADP(+) + phytoceramide  (cytoplasm)
   Genes: KLMA_30430

2102. Phytoceramide amidohydrolase
   H2O + phytoceramide => fatty acid + phytosphingosine  (cytoplasm)
   Genes: KLMA_10782

2103. Sphinganine, NADPH: oxygen oxidoreductase (4-hydroxylating)
   H+ + NADPH + oxygen + sphinganine => H2O + NADP(+) + phytosphingosine  (cytoplasm)
   Genes: KLMA_30430

2104. 3-sn-phosphatidate phosphohydrolase
   H2O + sphinganine 1-phosphate => phosphate + sphinganine  (cytoplasm)
   Genes: KLMA_10342

2105. 3-sn-phosphatidate phosphohydrolase
   H2O + sphinganine 1-phosphate => phosphate + sphinganine  (cytoplasm)
   Genes: KLMA_10078

2106. 3-sn-phosphatidate phosphohydrolase
   H2O + sphinganine 1-phosphate => phosphate + sphinganine  (cytoplasm)
   Genes: KLMA_20679

2107. acyl-CoA synthesis
   H+ + AMP + diphosphate + acyl-CoA => ATP + coenzyme A + fatty acid  (cytoplasm)
   Genes: KLMA_30088

2108. acyl-CoA synthesis
   H+ + AMP + diphosphate + acyl-CoA => ATP + coenzyme A + fatty acid  (cytoplasm)
   Genes: KLMA_70312

2109. 1-Acyl-sn-glycero-3-phosphoethanolamine aldehydohydrolase
   H2O + 1-acyl-sn-glycero-3-phosphoethanolamine => fatty acid + sn-glycero-3-phosphoethanolamine  (cytoplasm)
   Genes: KLMA_50177

2110. 1-Acyl-sn-glycero-3-phosphoethanolamine aldehydohydrolase
   H2O + 1-acyl-sn-glycero-3-phosphoethanolamine => fatty acid + sn-glycero-3-phosphoethanolamine  (cytoplasm)
   Genes: KLMA_10260

2111. 1-Acyl-sn-glycero-3-phosphoethanolamine aldehydohydrolase
   H2O + 1-acyl-sn-glycero-3-phosphoethanolamine => fatty acid + sn-glycero-3-phosphoethanolamine  (cytoplasm)
   Genes: KLMA_30152

2112. 6-O-{alpha-D-mannosyl-(1->2)-alpha-D-mannosyl-(1->6)-2-O-[(2-aminoethyl)phosphoryl]-alpha-D-mannosyl-(1->4)-alpha-D-glucosaminyl}-O-acyl-1-phosphatidyl-1D-myo-inositol[c]+phosphatidylethanolamine[c]=>6-[6-(2-aminoethylphosphoryl)-alpha-mannosyl-(1->6)-2-(2-aminoethylphosphoryl)-alpha-mannosyl-(1->6)-alpha-2-(2-aminoethylphosphoryl)mannosyl-(1->4)-alpha-glucosaminyl]-O-acyl-1-phosphatidyl-1D-myo-inositol[c]+diglyceride[c]
   phosphatidylethanolamine + 6-O-{alpha-D-mannosyl-(1->2)-alpha-D-mannosyl-(1->6)-2-O-[(2-aminoethyl)phosphoryl]-alpha-D-mannosyl-(1->4)-alpha-D-glucosaminyl}-O-acyl-1-phosphatidyl-1D-myo-inositol => diglyceride + 6-[6-(2-aminoethylphosphoryl)-alpha-mannosyl-(1->6)-2-(2-aminoethylphosphoryl)-alpha-mannosyl-(1->6)-alpha-2-(2-aminoethylphosphoryl)mannosyl-(1->4)-alpha-glucosaminyl]-O-acyl-1-phosphatidyl-1D-myo-inositol  (cytoplasm)
   Genes: KLMA_30302

2113. CMP-2-aminoethylphosphonate:1,2-diacylglycerol ethanolaminephosphotransferase
   CMP-2-aminoethylphosphonate + diglyceride => H+ + CMP + diacylglyceryl-2-aminoethylphosphonate  (cytoplasm)
   Genes: KLMA_60263

2114. G00140[c]+phosphatidylethanolamine[c]<=>diglyceride[c]+G00141[c]
   diglyceride + G00141 => phosphatidylethanolamine + G00140  (cytoplasm)
   Genes: KLMA_30302

2115. G00140[c]+phosphatidylethanolamine[c]<=>diglyceride[c]+G00141[c]
   phosphatidylethanolamine + G00140 => diglyceride + G00141  (cytoplasm)
   Genes: KLMA_30302

2116. Phsophatidyl-L-serine carboxy-lyase
   phosphatidyl-L-serine => carbon dioxide + phosphatidylethanolamine  (cytoplasm)
   Genes: KLMA_30194

2117. acetyl-CoA:L-serine O-acetyltransferase
   acetyl-CoA + L-serine => coenzyme A + O-acetyl-L-serine  (cytoplasm)

2118. O3-Acetyl-L-serine acetate-lyase (adding hydrogen sulfide)
   H+ + thiosulfate + O-acetyl-L-serine => acetate + S-sulfo-L-cysteine  (cytoplasm)
   Genes: KLMA_40510

2119. O3-acetyl-L-serine:thiosulfate 2-amino-2-carboxyethyltransferase (reducing, L-cysteine-forming);
   TRX1 + thiosulfate + O-acetyl-L-serine => acetate + sulphite + TRX1 disulphide + L-cysteine  (cytoplasm)
   Genes: KLMA_40047

2120. 3-Mercaptopyruvate:cyanide sulfurtransferase
   sulphite + mercaptopyruvate => H+ + pyruvate + thiosulfate  (cytoplasm)
   Genes: KLMA_30449

2121. O3-acetyl-L-serine:thiosulfate 2-amino-2-carboxyethyltransferase (reducing, L-cysteine-forming);
   TRX1 + thiosulfate + O-acetyl-L-serine => acetate + sulphite + TRX1 disulphide + L-cysteine  (cytoplasm)
   Genes: KLMA_10677

2122. O3-acetyl-L-serine:thiosulfate 2-amino-2-carboxyethyltransferase (reducing, L-cysteine-forming);
   TRX1 + thiosulfate + O-acetyl-L-serine => acetate + sulphite + TRX1 disulphide + L-cysteine  (cytoplasm)
   Genes: KLMA_50076

2123. L-serine[c]<=>dehydroalanine[c]+H2O[c]
   L-serine => H2O + dehydroalanine  (cytoplasm)
   Genes: KLMA_10018

2124. L-serine[c]<=>dehydroalanine[c]+H2O[c]
   H2O + dehydroalanine => L-serine  (cytoplasm)
   Genes: KLMA_10018

2125. L-serine[c]<=>dehydroalanine[c]+H2O[c]
   L-serine => H2O + dehydroalanine  (cytoplasm)
   Genes: KLMA_20637

2126. L-serine[c]<=>dehydroalanine[c]+H2O[c]
   H2O + dehydroalanine => L-serine  (cytoplasm)
   Genes: KLMA_20637

2127. L-serine hydro-lyase (adding indole; L-tryptophan-forming)
   L-serine + indole => H2O + L-tryptophan  (cytoplasm)
   Genes: KLMA_20046

2128. L-Tryptophan -tRNA(Trp) ligase (AMP-forming)
   ATP + L-tryptophan + tRNA(Trp), cytoplasmic => AMP + diphosphate + Trp-tRNA(Trp)  (cytoplasm)
   Genes: KLMA_50269

2129. r_KLMA_10137_peptide_translation
   1499 ATP + 2998 H2O + 1499 GTP + 37 Val-tRNA(Val) + 42 Ile-tRNA(Ile) + 70 Leu-tRNA(Leu) + 14 Trp-tRNA(Trp) + 13 Met-tRNA(Met) + 6 Cys-tRNA(Cys) + 16 His-tRNA(His) + 26 Tyr-tRNA(Tyr) + 48 Ala-tRNA(Ala) + 43 Asn-tRNA(Asn) + 28 Gln-tRNA(Gln) + 32 Gly-tRNA(Gly) + 80 Lys-tRNA(Lys) + 37 Phe-tRNA(Phe) + 25 Pro-tRNA(Pro) + 59 Ser-tRNA(Ser) + 34 Thr-tRNA(Thr) + 51 Asp-tRNA(Asp) + 27 s_0428 + 61 s_0748 => 2998 H+ + 1499 ADP + 2998 phosphate + 1499 GDP + 37 tRNA(Val), cytoplasmic + 42 tRNA(Ile), cytoplasmic + 70 tRNA(Leu), cytoplasmic + 14 tRNA(Trp), cytoplasmic + 13 tRNA(Met), cytoplasmic + 6 tRNA(Cys), cytoplasmic + 16 tRNA(His), cytoplasmic + 26 tRNA(Tyr), cytoplasmic + 48 tRNA(Ala), cytoplasmic + 43 tRNA(Asn), cytoplasmic + 28 tRNA(Gln), cytoplasmic + 32 tRNA(Gly), cytoplasmic + 80 tRNA(Lys), cytoplasmic + 37 tRNA(Phe), cytoplasmic + 25 tRNA(Pro), cytoplasmic + 59 tRNA(Ser), cytoplasmic + 34 tRNA(Thr), cytoplasmic + 51 tRNA(Asp), cytoplasmic + KLMA 10137 peptide + 27 s_1583 + 61 s_1591  (cytoplasm)

2130. KLMA_10137 folding into c
   KLMA 10137 peptide => KLMA 10137 folding  (cytoplasm)

2131. r_1097_complex_formation
   KLMA 10137 folding => r 1097 complex  (cytoplasm)

2132. r_1098_complex_formation
   KLMA 10137 folding => r 1098 complex  (cytoplasm)

2133. KLMA_10137 Misfolding
   KLMA 10137 folding => KLMA 10137 misfolding  (cytoplasm)

2134. KLMA_10137 Misfolding
   KLMA 10137 misfolding => KLMA 10137 subunit  (cytoplasm)

2135. r_KLMA_10137_subunit_degradation
   972 ATP + 972 H2O + KLMA 10137 subunit => 972 H+ + 972 ADP + 972 phosphate + 32 L-glycine + 59 L-serine + 61 L-glutamate + 28 L-glutamine + 51 L-aspartate + 48 L-alanine + 43 L-asparagine + 27 L-arginine + 34 L-threonine + 6 L-cysteine + 14 L-tryptophan + 13 L-methionine + 70 L-leucine + 37 L-valine + 42 L-isoleucine + 80 L-lysine + 25 L-proline + 16 L-histidine + 37 L-phenylalanine + 26 L-tyrosine  (cytoplasm)

2136. L-Serine:tRNA(Ser) ligase (AMP-forming)
   ATP + L-serine + tRNA(Ser), cytoplasmic => H+ + AMP + diphosphate + Ser-tRNA(Ser)  (cytoplasm)
   Genes: KLMA_10524

2137. r_KLMA_10153_peptide_translation
   1597 ATP + 3194 H2O + 1597 GTP + 41 Val-tRNA(Val) + 49 Ile-tRNA(Ile) + 70 Leu-tRNA(Leu) + 9 Trp-tRNA(Trp) + 19 Met-tRNA(Met) + 9 Cys-tRNA(Cys) + 17 His-tRNA(His) + 18 Tyr-tRNA(Tyr) + 68 Ala-tRNA(Ala) + 37 Asn-tRNA(Asn) + 28 Gln-tRNA(Gln) + 68 Gly-tRNA(Gly) + 52 Lys-tRNA(Lys) + 33 Phe-tRNA(Phe) + 41 Pro-tRNA(Pro) + 59 Ser-tRNA(Ser) + 53 Thr-tRNA(Thr) + 47 Asp-tRNA(Asp) + 32 s_0428 + 48 s_0748 => 3194 H+ + 1597 ADP + 3194 phosphate + 1597 GDP + 41 tRNA(Val), cytoplasmic + 49 tRNA(Ile), cytoplasmic + 70 tRNA(Leu), cytoplasmic + 9 tRNA(Trp), cytoplasmic + 19 tRNA(Met), cytoplasmic + 9 tRNA(Cys), cytoplasmic + 17 tRNA(His), cytoplasmic + 18 tRNA(Tyr), cytoplasmic + 68 tRNA(Ala), cytoplasmic + 37 tRNA(Asn), cytoplasmic + 28 tRNA(Gln), cytoplasmic + 68 tRNA(Gly), cytoplasmic + 52 tRNA(Lys), cytoplasmic + 33 tRNA(Phe), cytoplasmic + 41 tRNA(Pro), cytoplasmic + 59 tRNA(Ser), cytoplasmic + 53 tRNA(Thr), cytoplasmic + 47 tRNA(Asp), cytoplasmic + KLMA 10153 peptide + 32 s_1583 + 48 s_1591  (cytoplasm)

2138. L-Threonine:tRNA(Thr) ligase (AMP-forming)
   ATP + L-threonine + tRNA(Thr), cytoplasmic => AMP + diphosphate + Thr-tRNA(Thr)  (cytoplasm)
   Genes: KLMA_60476

2139. r_KLMA_10155_peptide_translation
   1839 ATP + 3678 H2O + 1839 GTP + 72 Val-tRNA(Val) + 72 Ile-tRNA(Ile) + 104 Leu-tRNA(Leu) + 12 Trp-tRNA(Trp) + 21 Met-tRNA(Met) + 7 Cys-tRNA(Cys) + 14 His-tRNA(His) + 32 Tyr-tRNA(Tyr) + 66 Ala-tRNA(Ala) + 41 Asn-tRNA(Asn) + 25 Gln-tRNA(Gln) + 63 Gly-tRNA(Gly) + 60 Lys-tRNA(Lys) + 50 Phe-tRNA(Phe) + 24 Pro-tRNA(Pro) + 79 Ser-tRNA(Ser) + 56 Thr-tRNA(Thr) + 43 Asp-tRNA(Asp) + 25 s_0428 + 53 s_0748 => 3678 H+ + 1839 ADP + 3678 phosphate + 1839 GDP + 72 tRNA(Val), cytoplasmic + 72 tRNA(Ile), cytoplasmic + 104 tRNA(Leu), cytoplasmic + 12 tRNA(Trp), cytoplasmic + 21 tRNA(Met), cytoplasmic + 7 tRNA(Cys), cytoplasmic + 14 tRNA(His), cytoplasmic + 32 tRNA(Tyr), cytoplasmic + 66 tRNA(Ala), cytoplasmic + 41 tRNA(Asn), cytoplasmic + 25 tRNA(Gln), cytoplasmic + 63 tRNA(Gly), cytoplasmic + 60 tRNA(Lys), cytoplasmic + 50 tRNA(Phe), cytoplasmic + 24 tRNA(Pro), cytoplasmic + 79 tRNA(Ser), cytoplasmic + 56 tRNA(Thr), cytoplasmic + 43 tRNA(Asp), cytoplasmic + KLMA 10155 peptide + 25 s_1583 + 53 s_1591  (cytoplasm)

2140. KLMA_10155_Post_translation_PSTA_sec_RAC_complex
   KLMA 10155 peptide => KLMA 10155 translocate 1  (cytoplasm)

2141. KLMA_10155_Post_translation_PSTA_sec_Ssa1_Ydj1_Snl1_complex
   ATP + H2O + KLMA 10155 translocate 1 => H+ + ADP + phosphate + KLMA 10155 translocate 2  (cytoplasm)

2142. KLMA_10155_Post_translation_PSTA_sec_SEC61SEC63C_complex
   KLMA 10155 translocate 2 => KLMA 10155 translocate 3  (cytoplasm)

2143. L-Tyrosine:tRNA(Tyr) ligase (AMP-forming)
   ATP + L-tyrosine + tRNA(Tyr), cytoplasmic => AMP + diphosphate + Tyr-tRNA(Tyr)  (cytoplasm)
   Genes: KLMA_10797

2144. r_KLMA_10157_peptide_translation
   673 ATP + 1346 H2O + 673 GTP + 34 Val-tRNA(Val) + 27 Ile-tRNA(Ile) + 22 Leu-tRNA(Leu) + 2 Trp-tRNA(Trp) + 5 Met-tRNA(Met) + 3 Cys-tRNA(Cys) + 13 His-tRNA(His) + 10 Tyr-tRNA(Tyr) + 19 Ala-tRNA(Ala) + 14 Asn-tRNA(Asn) + 17 Gln-tRNA(Gln) + 21 Gly-tRNA(Gly) + 25 Lys-tRNA(Lys) + 12 Phe-tRNA(Phe) + 10 Pro-tRNA(Pro) + 30 Ser-tRNA(Ser) + 22 Thr-tRNA(Thr) + 19 Asp-tRNA(Asp) + 7 s_0428 + 24 s_0748 => 1346 H+ + 673 ADP + 1346 phosphate + 673 GDP + 34 tRNA(Val), cytoplasmic + 27 tRNA(Ile), cytoplasmic + 22 tRNA(Leu), cytoplasmic + 2 tRNA(Trp), cytoplasmic + 5 tRNA(Met), cytoplasmic + 3 tRNA(Cys), cytoplasmic + 13 tRNA(His), cytoplasmic + 10 tRNA(Tyr), cytoplasmic + 19 tRNA(Ala), cytoplasmic + 14 tRNA(Asn), cytoplasmic + 17 tRNA(Gln), cytoplasmic + 21 tRNA(Gly), cytoplasmic + 25 tRNA(Lys), cytoplasmic + 12 tRNA(Phe), cytoplasmic + 10 tRNA(Pro), cytoplasmic + 30 tRNA(Ser), cytoplasmic + 22 tRNA(Thr), cytoplasmic + 19 tRNA(Asp), cytoplasmic + KLMA 10157 peptide + 7 s_1583 + 24 s_1591  (cytoplasm)

2145. KLMA_10157 folding into c
   KLMA 10157 peptide => KLMA 10157 folding  (cytoplasm)

2146. r_0058_fwd_complex_formation
   KLMA 10157 folding => r 0058 fwd complex  (cytoplasm)

2147. r_0058_rvs_complex_formation
   KLMA 10157 folding => r 0058 rvs complex  (cytoplasm)

2148. r_0069_complex_formation
   KLMA 10157 folding => r 0069 complex  (cytoplasm)

2149. KLMA_10157 Misfolding
   KLMA 10157 folding => KLMA 10157 misfolding  (cytoplasm)

2150. KLMA_10157 Misfolding
   KLMA 10157 misfolding => KLMA 10157 subunit  (cytoplasm)

2151. r_KLMA_10157_subunit_degradation
   435 ATP + 435 H2O + KLMA 10157 subunit => 435 H+ + 435 ADP + 435 phosphate + 21 L-glycine + 30 L-serine + 24 L-glutamate + 17 L-glutamine + 19 L-aspartate + 19 L-alanine + 14 L-asparagine + 7 L-arginine + 22 L-threonine + 3 L-cysteine + 2 L-tryptophan + 5 L-methionine + 22 L-leucine + 34 L-valine + 27 L-isoleucine + 25 L-lysine + 10 L-proline + 13 L-histidine + 12 L-phenylalanine + 10 L-tyrosine  (cytoplasm)

2152. L-Serine hydro-lyase (adding homocysteine)
   L-serine + selenohomocysteine => H2O + L-selenocystathionine  (cytoplasm)
   Genes: KLMA_20288

2153. Selenocystathionine L-homocysteine-lyase (deaminating)
   H2O + L-selenocystathionine => pyruvate + ammonium + selenohomocysteine  (cytoplasm)
   Genes: KLMA_30325

2154. 5-methyltetrahydropteroyltri-L-glutamate:L-selenohomocysteine Se-methyltransferase
   5-methyltetrahydropteroyltri-L-glutamic acid + selenohomocysteine => tetrahydropteroyltri-L-glutamic acid + L-selenomethionine  (cytoplasm)
   Genes: KLMA_80348

2155. Selenomethionine methanethiol-lyase (deaminating)
   H2O + L-selenomethionine => ammonium + 2-oxobutanoate + methaneselenol  (cytoplasm)
   Genes: KLMA_20354

2156. Selenomethionine methanethiol-lyase (deaminating)
   H2O + L-selenomethionine => ammonium + 2-oxobutanoate + methaneselenol  (cytoplasm)
   Genes: KLMA_80406

2157. L-tyrosine:2-oxoglutarate aminotransferase
   2-oxoglutarate + L-tyrosine => L-glutamate + 3-(4-hydroxyphenyl)pyruvate  (cytoplasm)
   Genes: KLMA_20259

2158. L-tyrosine:2-oxoglutarate aminotransferase
   2-oxoglutarate + L-tyrosine => L-glutamate + 3-(4-hydroxyphenyl)pyruvate  (cytoplasm)
   Genes: KLMA_50151

2159. L-Tyrosine:tRNA(Tyr) ligase (AMP-forming)
   ATP + L-tyrosine + tRNA(Tyr), cytoplasmic => AMP + diphosphate + Tyr-tRNA(Tyr)  (cytoplasm)
   Genes: KLMA_30211

2160. r_KLMA_10159_peptide_translation
   709 ATP + 1418 H2O + 709 GTP + 34 Val-tRNA(Val) + 24 Ile-tRNA(Ile) + 36 Leu-tRNA(Leu) + 8 Trp-tRNA(Trp) + 9 Met-tRNA(Met) + 5 Cys-tRNA(Cys) + 9 His-tRNA(His) + 22 Tyr-tRNA(Tyr) + 24 Ala-tRNA(Ala) + 13 Asn-tRNA(Asn) + 11 Gln-tRNA(Gln) + 20 Gly-tRNA(Gly) + 22 Lys-tRNA(Lys) + 25 Phe-tRNA(Phe) + 16 Pro-tRNA(Pro) + 17 Ser-tRNA(Ser) + 28 Thr-tRNA(Thr) + 8 Asp-tRNA(Asp) + 12 s_0428 + 11 s_0748 => 1418 H+ + 709 ADP + 1418 phosphate + 709 GDP + 34 tRNA(Val), cytoplasmic + 24 tRNA(Ile), cytoplasmic + 36 tRNA(Leu), cytoplasmic + 8 tRNA(Trp), cytoplasmic + 9 tRNA(Met), cytoplasmic + 5 tRNA(Cys), cytoplasmic + 9 tRNA(His), cytoplasmic + 22 tRNA(Tyr), cytoplasmic + 24 tRNA(Ala), cytoplasmic + 13 tRNA(Asn), cytoplasmic + 11 tRNA(Gln), cytoplasmic + 20 tRNA(Gly), cytoplasmic + 22 tRNA(Lys), cytoplasmic + 25 tRNA(Phe), cytoplasmic + 16 tRNA(Pro), cytoplasmic + 17 tRNA(Ser), cytoplasmic + 28 tRNA(Thr), cytoplasmic + 8 tRNA(Asp), cytoplasmic + KLMA 10159 peptide + 12 s_1583 + 11 s_1591  (cytoplasm)

2161. KLMA_10159_Post_translation_PSTA_sec_RAC_complex
   KLMA 10159 peptide => KLMA 10159 translocate 1  (cytoplasm)

2162. KLMA_10159_Post_translation_PSTA_sec_Ssa1_Ydj1_Snl1_complex
   ATP + H2O + KLMA 10159 translocate 1 => H+ + ADP + phosphate + KLMA 10159 translocate 2  (cytoplasm)

2163. KLMA_10159_Post_translation_PSTA_sec_SEC61SEC63C_complex
   KLMA 10159 translocate 2 => KLMA 10159 translocate 3  (cytoplasm)

2164. L-Valine:tRNAVal ligase (AMP-forming)
   ATP + L-valine + tRNA(Val), cytoplasmic => AMP + diphosphate + Val-tRNA(Val)  (cytoplasm)
   Genes: KLMA_50431

2165. r_KLMA_10163_peptide_translation
   657 ATP + 1314 H2O + 657 GTP + 16 Val-tRNA(Val) + 29 Ile-tRNA(Ile) + 29 Leu-tRNA(Leu) + 7 Trp-tRNA(Trp) + 9 Met-tRNA(Met) + 3 Cys-tRNA(Cys) + 12 His-tRNA(His) + 10 Tyr-tRNA(Tyr) + 16 Ala-tRNA(Ala) + 18 Asn-tRNA(Asn) + 12 Gln-tRNA(Gln) + 15 Gly-tRNA(Gly) + 29 Lys-tRNA(Lys) + 15 Phe-tRNA(Phe) + 15 Pro-tRNA(Pro) + 26 Ser-tRNA(Ser) + 17 Thr-tRNA(Thr) + 18 Asp-tRNA(Asp) + 10 s_0428 + 22 s_0748 => 1314 H+ + 657 ADP + 1314 phosphate + 657 GDP + 16 tRNA(Val), cytoplasmic + 29 tRNA(Ile), cytoplasmic + 29 tRNA(Leu), cytoplasmic + 7 tRNA(Trp), cytoplasmic + 9 tRNA(Met), cytoplasmic + 3 tRNA(Cys), cytoplasmic + 12 tRNA(His), cytoplasmic + 10 tRNA(Tyr), cytoplasmic + 16 tRNA(Ala), cytoplasmic + 18 tRNA(Asn), cytoplasmic + 12 tRNA(Gln), cytoplasmic + 15 tRNA(Gly), cytoplasmic + 29 tRNA(Lys), cytoplasmic + 15 tRNA(Phe), cytoplasmic + 15 tRNA(Pro), cytoplasmic + 26 tRNA(Ser), cytoplasmic + 17 tRNA(Thr), cytoplasmic + 18 tRNA(Asp), cytoplasmic + KLMA 10163 peptide + 10 s_1583 + 22 s_1591  (cytoplasm)

2166. r_KLMA_10169_peptide_translation
   615 ATP + 1230 H2O + 615 GTP + 24 Val-tRNA(Val) + 30 Ile-tRNA(Ile) + 38 Leu-tRNA(Leu) + 5 Trp-tRNA(Trp) + 8 Met-tRNA(Met) + 4 Cys-tRNA(Cys) + 7 His-tRNA(His) + 13 Tyr-tRNA(Tyr) + 14 Ala-tRNA(Ala) + 16 Asn-tRNA(Asn) + 13 Gln-tRNA(Gln) + 17 Gly-tRNA(Gly) + 8 Lys-tRNA(Lys) + 21 Phe-tRNA(Phe) + 14 Pro-tRNA(Pro) + 33 Ser-tRNA(Ser) + 11 Thr-tRNA(Thr) + 12 Asp-tRNA(Asp) + 9 s_0428 + 10 s_0748 => 1230 H+ + 615 ADP + 1230 phosphate + 615 GDP + 24 tRNA(Val), cytoplasmic + 30 tRNA(Ile), cytoplasmic + 38 tRNA(Leu), cytoplasmic + 5 tRNA(Trp), cytoplasmic + 8 tRNA(Met), cytoplasmic + 4 tRNA(Cys), cytoplasmic + 7 tRNA(His), cytoplasmic + 13 tRNA(Tyr), cytoplasmic + 14 tRNA(Ala), cytoplasmic + 16 tRNA(Asn), cytoplasmic + 13 tRNA(Gln), cytoplasmic + 17 tRNA(Gly), cytoplasmic + 8 tRNA(Lys), cytoplasmic + 21 tRNA(Phe), cytoplasmic + 14 tRNA(Pro), cytoplasmic + 33 tRNA(Ser), cytoplasmic + 11 tRNA(Thr), cytoplasmic + 12 tRNA(Asp), cytoplasmic + KLMA 10169 peptide + 9 s_1583 + 10 s_1591  (cytoplasm)

2167. KLMA_10169 signal peptide recognition
   KLMA 10169 peptide => KLMA 10169 translocate 1  (cytoplasm)

2168. KLMA_10169 signal peptide recognition
   KLMA 10169 translocate 1 => KLMA 10169 translocate 2  (cytoplasm)

2169. Biding of KLMA_10169-SRPC-SRC to the translocator SEC61C SRCPC and SRC dissociation
   2 H2O + 2 GTP + KLMA 10169 translocate 2 => H+ + 2 phosphate + 2 GDP + KLMA 10169 translocate 3  (cytoplasm)

2170. Biding of KLMA_10169-SRPC-SRC to the translocator SEC61C alternative SRCPC and SRC dissociation
   2 H2O + 2 GTP + KLMA 10169 translocate 2 => H+ + 2 phosphate + 2 GDP + KLMA 10169 translocate 3  (cytoplasm)

2171. r_KLMA_10176_peptide_translation
   989 ATP + 1978 H2O + 989 GTP + 30 Val-tRNA(Val) + 40 Ile-tRNA(Ile) + 39 Leu-tRNA(Leu) + 2 Trp-tRNA(Trp) + 11 Met-tRNA(Met) + 6 Cys-tRNA(Cys) + 15 His-tRNA(His) + 12 Tyr-tRNA(Tyr) + 35 Ala-tRNA(Ala) + 19 Asn-tRNA(Asn) + 34 Gln-tRNA(Gln) + 29 Gly-tRNA(Gly) + 34 Lys-tRNA(Lys) + 13 Phe-tRNA(Phe) + 29 Pro-tRNA(Pro) + 43 Ser-tRNA(Ser) + 25 Thr-tRNA(Thr) + 31 Asp-tRNA(Asp) + 19 s_0428 + 28 s_0748 => 1978 H+ + 989 ADP + 1978 phosphate + 989 GDP + 30 tRNA(Val), cytoplasmic + 40 tRNA(Ile), cytoplasmic + 39 tRNA(Leu), cytoplasmic + 2 tRNA(Trp), cytoplasmic + 11 tRNA(Met), cytoplasmic + 6 tRNA(Cys), cytoplasmic + 15 tRNA(His), cytoplasmic + 12 tRNA(Tyr), cytoplasmic + 35 tRNA(Ala), cytoplasmic + 19 tRNA(Asn), cytoplasmic + 34 tRNA(Gln), cytoplasmic + 29 tRNA(Gly), cytoplasmic + 34 tRNA(Lys), cytoplasmic + 13 tRNA(Phe), cytoplasmic + 29 tRNA(Pro), cytoplasmic + 43 tRNA(Ser), cytoplasmic + 25 tRNA(Thr), cytoplasmic + 31 tRNA(Asp), cytoplasmic + KLMA 10176 peptide + 19 s_1583 + 28 s_1591  (cytoplasm)

2172. KLMA_10176 folding into c
   KLMA 10176 peptide => KLMA 10176 folding  (cytoplasm)

2173. r_0057_4_complex_formation
   KLMA 10176 folding => r 0057 4 complex  (cytoplasm)

2174. KLMA_10176 Misfolding
   KLMA 10176 folding => KLMA 10176 misfolding  (cytoplasm)

2175. KLMA_10176 Misfolding
   KLMA 10176 misfolding => KLMA 10176 subunit  (cytoplasm)

2176. r_KLMA_10176_subunit_degradation
   640 ATP + 640 H2O + KLMA 10176 subunit => 640 H+ + 640 ADP + 640 phosphate + 29 L-glycine + 43 L-serine + 28 L-glutamate + 34 L-glutamine + 31 L-aspartate + 35 L-alanine + 19 L-asparagine + 19 L-arginine + 25 L-threonine + 6 L-cysteine + 2 L-tryptophan + 11 L-methionine + 39 L-leucine + 30 L-valine + 40 L-isoleucine + 34 L-lysine + 29 L-proline + 15 L-histidine + 13 L-phenylalanine + 12 L-tyrosine  (cytoplasm)

2177. r_KLMA_10179_peptide_translation
   779 ATP + 1558 H2O + 779 GTP + 31 Val-tRNA(Val) + 30 Ile-tRNA(Ile) + 31 Leu-tRNA(Leu) + 5 Trp-tRNA(Trp) + 8 Met-tRNA(Met) + 9 Cys-tRNA(Cys) + 9 His-tRNA(His) + 10 Tyr-tRNA(Tyr) + 35 Ala-tRNA(Ala) + 21 Asn-tRNA(Asn) + 11 Gln-tRNA(Gln) + 30 Gly-tRNA(Gly) + 31 Lys-tRNA(Lys) + 14 Phe-tRNA(Phe) + 16 Pro-tRNA(Pro) + 21 Ser-tRNA(Ser) + 19 Thr-tRNA(Thr) + 17 Asp-tRNA(Asp) + 11 s_0428 + 30 s_0748 => 1558 H+ + 779 ADP + 1558 phosphate + 779 GDP + 31 tRNA(Val), cytoplasmic + 30 tRNA(Ile), cytoplasmic + 31 tRNA(Leu), cytoplasmic + 5 tRNA(Trp), cytoplasmic + 8 tRNA(Met), cytoplasmic + 9 tRNA(Cys), cytoplasmic + 9 tRNA(His), cytoplasmic + 10 tRNA(Tyr), cytoplasmic + 35 tRNA(Ala), cytoplasmic + 21 tRNA(Asn), cytoplasmic + 11 tRNA(Gln), cytoplasmic + 30 tRNA(Gly), cytoplasmic + 31 tRNA(Lys), cytoplasmic + 14 tRNA(Phe), cytoplasmic + 16 tRNA(Pro), cytoplasmic + 21 tRNA(Ser), cytoplasmic + 19 tRNA(Thr), cytoplasmic + 17 tRNA(Asp), cytoplasmic + KLMA 10179 peptide + 11 s_1583 + 30 s_1591  (cytoplasm)

2178. KLMA_10179 folding into c
   KLMA 10179 peptide => KLMA 10179 folding  (cytoplasm)

2179. r_0355_complex_formation
   KLMA 10179 folding => r 0355 complex  (cytoplasm)

2180. KLMA_10179 Misfolding
   KLMA 10179 folding => KLMA 10179 misfolding  (cytoplasm)

2181. KLMA_10179 Misfolding
   KLMA 10179 misfolding => KLMA 10179 subunit  (cytoplasm)

2182. r_KLMA_10179_subunit_degradation
   504 ATP + 504 H2O + KLMA 10179 subunit => 504 H+ + 504 ADP + 504 phosphate + 30 L-glycine + 21 L-serine + 30 L-glutamate + 11 L-glutamine + 17 L-aspartate + 35 L-alanine + 21 L-asparagine + 11 L-arginine + 19 L-threonine + 9 L-cysteine + 5 L-tryptophan + 8 L-methionine + 31 L-leucine + 31 L-valine + 30 L-isoleucine + 31 L-lysine + 16 L-proline + 9 L-histidine + 14 L-phenylalanine + 10 L-tyrosine  (cytoplasm)

2183. r_KLMA_10180_peptide_translation
   843 ATP + 1686 H2O + 843 GTP + 34 Val-tRNA(Val) + 21 Ile-tRNA(Ile) + 41 Leu-tRNA(Leu) + 4 Trp-tRNA(Trp) + 7 Met-tRNA(Met) + 6 Cys-tRNA(Cys) + 4 His-tRNA(His) + 18 Tyr-tRNA(Tyr) + 38 Ala-tRNA(Ala) + 15 Asn-tRNA(Asn) + 17 Gln-tRNA(Gln) + 28 Gly-tRNA(Gly) + 28 Lys-tRNA(Lys) + 17 Phe-tRNA(Phe) + 20 Pro-tRNA(Pro) + 20 Ser-tRNA(Ser) + 26 Thr-tRNA(Thr) + 29 Asp-tRNA(Asp) + 19 s_0428 + 29 s_0748 => 1686 H+ + 843 ADP + 1686 phosphate + 843 GDP + 34 tRNA(Val), cytoplasmic + 21 tRNA(Ile), cytoplasmic + 41 tRNA(Leu), cytoplasmic + 4 tRNA(Trp), cytoplasmic + 7 tRNA(Met), cytoplasmic + 6 tRNA(Cys), cytoplasmic + 4 tRNA(His), cytoplasmic + 18 tRNA(Tyr), cytoplasmic + 38 tRNA(Ala), cytoplasmic + 15 tRNA(Asn), cytoplasmic + 17 tRNA(Gln), cytoplasmic + 28 tRNA(Gly), cytoplasmic + 28 tRNA(Lys), cytoplasmic + 17 tRNA(Phe), cytoplasmic + 20 tRNA(Pro), cytoplasmic + 20 tRNA(Ser), cytoplasmic + 26 tRNA(Thr), cytoplasmic + 29 tRNA(Asp), cytoplasmic + KLMA 10180 peptide + 19 s_1583 + 29 s_1591  (cytoplasm)

2184. KLMA_10180 folding into c
   KLMA 10180 peptide => KLMA 10180 folding  (cytoplasm)

2185. r_0606_complex_formation
   KLMA 10180 folding => r 0606 complex  (cytoplasm)

2186. KLMA_10180 Misfolding
   KLMA 10180 folding => KLMA 10180 misfolding  (cytoplasm)

2187. KLMA_10180 Misfolding
   KLMA 10180 misfolding => KLMA 10180 subunit  (cytoplasm)

2188. r_KLMA_10180_subunit_degradation
   546 ATP + 546 H2O + KLMA 10180 subunit => 546 H+ + 546 ADP + 546 phosphate + 28 L-glycine + 20 L-serine + 29 L-glutamate + 17 L-glutamine + 29 L-aspartate + 38 L-alanine + 15 L-asparagine + 19 L-arginine + 26 L-threonine + 6 L-cysteine + 4 L-tryptophan + 7 L-methionine + 41 L-leucine + 34 L-valine + 21 L-isoleucine + 28 L-lysine + 20 L-proline + 4 L-histidine + 17 L-phenylalanine + 18 L-tyrosine  (cytoplasm)

2189. r_KLMA_10182_peptide_translation
   577 ATP + 1154 H2O + 577 GTP + 21 Val-tRNA(Val) + 14 Ile-tRNA(Ile) + 29 Leu-tRNA(Leu) + 3 Trp-tRNA(Trp) + 7 Met-tRNA(Met) + Cys-tRNA(Cys) + 10 His-tRNA(His) + 12 Tyr-tRNA(Tyr) + 8 Ala-tRNA(Ala) + 14 Asn-tRNA(Asn) + 11 Gln-tRNA(Gln) + 22 Gly-tRNA(Gly) + 27 Lys-tRNA(Lys) + 10 Phe-tRNA(Phe) + 14 Pro-tRNA(Pro) + 15 Ser-tRNA(Ser) + 7 Thr-tRNA(Thr) + 17 Asp-tRNA(Asp) + 14 s_0428 + 32 s_0748 => 1154 H+ + 577 ADP + 1154 phosphate + 577 GDP + 21 tRNA(Val), cytoplasmic + 14 tRNA(Ile), cytoplasmic + 29 tRNA(Leu), cytoplasmic + 3 tRNA(Trp), cytoplasmic + 7 tRNA(Met), cytoplasmic + tRNA(Cys), cytoplasmic + 10 tRNA(His), cytoplasmic + 12 tRNA(Tyr), cytoplasmic + 8 tRNA(Ala), cytoplasmic + 14 tRNA(Asn), cytoplasmic + 11 tRNA(Gln), cytoplasmic + 22 tRNA(Gly), cytoplasmic + 27 tRNA(Lys), cytoplasmic + 10 tRNA(Phe), cytoplasmic + 14 tRNA(Pro), cytoplasmic + 15 tRNA(Ser), cytoplasmic + 7 tRNA(Thr), cytoplasmic + 17 tRNA(Asp), cytoplasmic + KLMA 10182 peptide + 14 s_1583 + 32 s_1591  (cytoplasm)

2190. KLMA_10182 folding into c
   KLMA 10182 peptide => KLMA 10182 folding  (cytoplasm)

2191. r_0024_3_fwd_complex_formation
   KLMA 10182 folding => r 0024 3 fwd complex  (cytoplasm)

2192. r_0024_3_rvs_complex_formation
   KLMA 10182 folding => r 0024 3 rvs complex  (cytoplasm)

2193. KLMA_10182 Misfolding
   KLMA 10182 folding => KLMA 10182 misfolding  (cytoplasm)

2194. KLMA_10182 Misfolding
   KLMA 10182 misfolding => KLMA 10182 subunit  (cytoplasm)

2195. r_KLMA_10182_subunit_degradation
   373 ATP + 373 H2O + KLMA 10182 subunit => 373 H+ + 373 ADP + 373 phosphate + 22 L-glycine + 15 L-serine + 32 L-glutamate + 11 L-glutamine + 17 L-aspartate + 8 L-alanine + 14 L-asparagine + 14 L-arginine + 7 L-threonine + L-cysteine + 3 L-tryptophan + 7 L-methionine + 29 L-leucine + 21 L-valine + 14 L-isoleucine + 27 L-lysine + 14 L-proline + 10 L-histidine + 10 L-phenylalanine + 12 L-tyrosine  (cytoplasm)

2196. r_KLMA_10186_peptide_translation
   1399 ATP + 2798 H2O + 1399 GTP + 41 Val-tRNA(Val) + 38 Ile-tRNA(Ile) + 60 Leu-tRNA(Leu) + 10 Trp-tRNA(Trp) + 21 Met-tRNA(Met) + 13 Cys-tRNA(Cys) + 13 His-tRNA(His) + 25 Tyr-tRNA(Tyr) + 31 Ala-tRNA(Ala) + 38 Asn-tRNA(Asn) + 38 Gln-tRNA(Gln) + 29 Gly-tRNA(Gly) + 36 Lys-tRNA(Lys) + 38 Phe-tRNA(Phe) + 33 Pro-tRNA(Pro) + 61 Ser-tRNA(Ser) + 49 Thr-tRNA(Thr) + 45 Asp-tRNA(Asp) + 39 s_0428 + 41 s_0748 => 2798 H+ + 1399 ADP + 2798 phosphate + 1399 GDP + 41 tRNA(Val), cytoplasmic + 38 tRNA(Ile), cytoplasmic + 60 tRNA(Leu), cytoplasmic + 10 tRNA(Trp), cytoplasmic + 21 tRNA(Met), cytoplasmic + 13 tRNA(Cys), cytoplasmic + 13 tRNA(His), cytoplasmic + 25 tRNA(Tyr), cytoplasmic + 31 tRNA(Ala), cytoplasmic + 38 tRNA(Asn), cytoplasmic + 38 tRNA(Gln), cytoplasmic + 29 tRNA(Gly), cytoplasmic + 36 tRNA(Lys), cytoplasmic + 38 tRNA(Phe), cytoplasmic + 33 tRNA(Pro), cytoplasmic + 61 tRNA(Ser), cytoplasmic + 49 tRNA(Thr), cytoplasmic + 45 tRNA(Asp), cytoplasmic + KLMA 10186 peptide + 39 s_1583 + 41 s_1591  (cytoplasm)

2197. KLMA_10186 folding into c
   KLMA 10186 peptide => KLMA 10186 folding  (cytoplasm)

2198. r_1138_2_complex_formation
   KLMA 10186 folding => r 1138 2 complex  (cytoplasm)

2199. r_1139_2_complex_formation
   KLMA 10186 folding => r 1139 2 complex  (cytoplasm)

2200. KLMA_10186 Misfolding
   KLMA 10186 folding => KLMA 10186 misfolding  (cytoplasm)

2201. KLMA_10186 Misfolding
   KLMA 10186 misfolding => KLMA 10186 subunit  (cytoplasm)

2202. r_KLMA_10186_subunit_degradation
   907 ATP + 907 H2O + KLMA 10186 subunit => 907 H+ + 907 ADP + 907 phosphate + 29 L-glycine + 61 L-serine + 41 L-glutamate + 38 L-glutamine + 45 L-aspartate + 31 L-alanine + 38 L-asparagine + 39 L-arginine + 49 L-threonine + 13 L-cysteine + 10 L-tryptophan + 21 L-methionine + 60 L-leucine + 41 L-valine + 38 L-isoleucine + 36 L-lysine + 33 L-proline + 13 L-histidine + 38 L-phenylalanine + 25 L-tyrosine  (cytoplasm)

2203. r_KLMA_10189_peptide_translation
   613 ATP + 1226 H2O + 613 GTP + 17 Val-tRNA(Val) + 23 Ile-tRNA(Ile) + 30 Leu-tRNA(Leu) + 5 Trp-tRNA(Trp) + 4 Met-tRNA(Met) + 2 Cys-tRNA(Cys) + 4 His-tRNA(His) + 9 Tyr-tRNA(Tyr) + 16 Ala-tRNA(Ala) + 10 Asn-tRNA(Asn) + 15 Gln-tRNA(Gln) + 20 Gly-tRNA(Gly) + 28 Lys-tRNA(Lys) + 14 Phe-tRNA(Phe) + 13 Pro-tRNA(Pro) + 18 Ser-tRNA(Ser) + 18 Thr-tRNA(Thr) + 19 Asp-tRNA(Asp) + 12 s_0428 + 29 s_0748 => 1226 H+ + 613 ADP + 1226 phosphate + 613 GDP + 17 tRNA(Val), cytoplasmic + 23 tRNA(Ile), cytoplasmic + 30 tRNA(Leu), cytoplasmic + 5 tRNA(Trp), cytoplasmic + 4 tRNA(Met), cytoplasmic + 2 tRNA(Cys), cytoplasmic + 4 tRNA(His), cytoplasmic + 9 tRNA(Tyr), cytoplasmic + 16 tRNA(Ala), cytoplasmic + 10 tRNA(Asn), cytoplasmic + 15 tRNA(Gln), cytoplasmic + 20 tRNA(Gly), cytoplasmic + 28 tRNA(Lys), cytoplasmic + 14 tRNA(Phe), cytoplasmic + 13 tRNA(Pro), cytoplasmic + 18 tRNA(Ser), cytoplasmic + 18 tRNA(Thr), cytoplasmic + 19 tRNA(Asp), cytoplasmic + KLMA 10189 peptide + 12 s_1583 + 29 s_1591  (cytoplasm)

2204. KLMA_10189 folding into c
   KLMA 10189 peptide => KLMA 10189 folding  (cytoplasm)

2205. r_0513_complex_formation
   KLMA 10189 folding => r 0513 complex  (cytoplasm)

2206. KLMA_10189 Misfolding
   KLMA 10189 folding => KLMA 10189 misfolding  (cytoplasm)

2207. KLMA_10189 Misfolding
   KLMA 10189 misfolding => KLMA 10189 subunit  (cytoplasm)

2208. r_KLMA_10189_subunit_degradation
   396 ATP + 396 H2O + KLMA 10189 subunit => 396 H+ + 396 ADP + 396 phosphate + 20 L-glycine + 18 L-serine + 29 L-glutamate + 15 L-glutamine + 19 L-aspartate + 16 L-alanine + 10 L-asparagine + 12 L-arginine + 18 L-threonine + 2 L-cysteine + 5 L-tryptophan + 4 L-methionine + 30 L-leucine + 17 L-valine + 23 L-isoleucine + 28 L-lysine + 13 L-proline + 4 L-histidine + 14 L-phenylalanine + 9 L-tyrosine  (cytoplasm)

2209. r_KLMA_10192_peptide_translation
   1067 ATP + 2134 H2O + 1067 GTP + 36 Val-tRNA(Val) + 38 Ile-tRNA(Ile) + 51 Leu-tRNA(Leu) + 7 Trp-tRNA(Trp) + 12 Met-tRNA(Met) + 9 Cys-tRNA(Cys) + 19 His-tRNA(His) + 20 Tyr-tRNA(Tyr) + 42 Ala-tRNA(Ala) + 25 Asn-tRNA(Asn) + 13 Gln-tRNA(Gln) + 43 Gly-tRNA(Gly) + 33 Lys-tRNA(Lys) + 18 Phe-tRNA(Phe) + 28 Pro-tRNA(Pro) + 33 Ser-tRNA(Ser) + 26 Thr-tRNA(Thr) + 31 Asp-tRNA(Asp) + 14 s_0428 + 35 s_0748 => 2134 H+ + 1067 ADP + 2134 phosphate + 1067 GDP + 36 tRNA(Val), cytoplasmic + 38 tRNA(Ile), cytoplasmic + 51 tRNA(Leu), cytoplasmic + 7 tRNA(Trp), cytoplasmic + 12 tRNA(Met), cytoplasmic + 9 tRNA(Cys), cytoplasmic + 19 tRNA(His), cytoplasmic + 20 tRNA(Tyr), cytoplasmic + 42 tRNA(Ala), cytoplasmic + 25 tRNA(Asn), cytoplasmic + 13 tRNA(Gln), cytoplasmic + 43 tRNA(Gly), cytoplasmic + 33 tRNA(Lys), cytoplasmic + 18 tRNA(Phe), cytoplasmic + 28 tRNA(Pro), cytoplasmic + 33 tRNA(Ser), cytoplasmic + 26 tRNA(Thr), cytoplasmic + 31 tRNA(Asp), cytoplasmic + KLMA 10192 peptide + 14 s_1583 + 35 s_1591  (cytoplasm)

2210. KLMA_10192 folding into c
   KLMA 10192 peptide => KLMA 10192 folding  (cytoplasm)

2211. r_0497_fwd_complex_formation
   KLMA 10192 folding => r 0497 fwd complex  (cytoplasm)

2212. r_0497_rvs_complex_formation
   KLMA 10192 folding => r 0497 rvs complex  (cytoplasm)

2213. KLMA_10192 Misfolding
   KLMA 10192 folding => KLMA 10192 misfolding  (cytoplasm)

2214. KLMA_10192 Misfolding
   KLMA 10192 misfolding => KLMA 10192 subunit  (cytoplasm)

2215. r_KLMA_10192_subunit_degradation
   691 ATP + 691 H2O + KLMA 10192 subunit => 691 H+ + 691 ADP + 691 phosphate + 43 L-glycine + 33 L-serine + 35 L-glutamate + 13 L-glutamine + 31 L-aspartate + 42 L-alanine + 25 L-asparagine + 14 L-arginine + 26 L-threonine + 9 L-cysteine + 7 L-tryptophan + 12 L-methionine + 51 L-leucine + 36 L-valine + 38 L-isoleucine + 33 L-lysine + 28 L-proline + 19 L-histidine + 18 L-phenylalanine + 20 L-tyrosine  (cytoplasm)

2216. r_KLMA_10196_peptide_translation
   691 ATP + 1382 H2O + 691 GTP + 22 Val-tRNA(Val) + 21 Ile-tRNA(Ile) + 42 Leu-tRNA(Leu) + 7 Trp-tRNA(Trp) + 7 Met-tRNA(Met) + 9 His-tRNA(His) + 19 Tyr-tRNA(Tyr) + 19 Ala-tRNA(Ala) + 20 Asn-tRNA(Asn) + 10 Gln-tRNA(Gln) + 13 Gly-tRNA(Gly) + 32 Lys-tRNA(Lys) + 28 Phe-tRNA(Phe) + 10 Pro-tRNA(Pro) + 23 Ser-tRNA(Ser) + 21 Thr-tRNA(Thr) + 12 Asp-tRNA(Asp) + 15 s_0428 + 15 s_0748 => 1382 H+ + 691 ADP + 1382 phosphate + 691 GDP + 22 tRNA(Val), cytoplasmic + 21 tRNA(Ile), cytoplasmic + 42 tRNA(Leu), cytoplasmic + 7 tRNA(Trp), cytoplasmic + 7 tRNA(Met), cytoplasmic + 9 tRNA(His), cytoplasmic + 19 tRNA(Tyr), cytoplasmic + 19 tRNA(Ala), cytoplasmic + 20 tRNA(Asn), cytoplasmic + 10 tRNA(Gln), cytoplasmic + 13 tRNA(Gly), cytoplasmic + 32 tRNA(Lys), cytoplasmic + 28 tRNA(Phe), cytoplasmic + 10 tRNA(Pro), cytoplasmic + 23 tRNA(Ser), cytoplasmic + 21 tRNA(Thr), cytoplasmic + 12 tRNA(Asp), cytoplasmic + KLMA 10196 peptide + 15 s_1583 + 15 s_1591  (cytoplasm)

2217. KLMA_10196_Post_translation_PSTA_sec_RAC_complex
   KLMA 10196 peptide => KLMA 10196 translocate 1  (cytoplasm)

2218. KLMA_10196_Post_translation_PSTA_sec_Ssa1_Ydj1_Snl1_complex
   ATP + H2O + KLMA 10196 translocate 1 => H+ + ADP + phosphate + KLMA 10196 translocate 2  (cytoplasm)

2219. KLMA_10196_Post_translation_PSTA_sec_SEC61SEC63C_complex
   KLMA 10196 translocate 2 => KLMA 10196 translocate 3  (cytoplasm)

2220. r_KLMA_10216_peptide_translation
   1115 ATP + 2230 H2O + 1115 GTP + 25 Val-tRNA(Val) + 21 Ile-tRNA(Ile) + 34 Leu-tRNA(Leu) + 8 Trp-tRNA(Trp) + 6 Met-tRNA(Met) + 12 Cys-tRNA(Cys) + 2 His-tRNA(His) + 16 Tyr-tRNA(Tyr) + 49 Ala-tRNA(Ala) + 26 Asn-tRNA(Asn) + 27 Gln-tRNA(Gln) + 33 Gly-tRNA(Gly) + 28 Lys-tRNA(Lys) + 29 Phe-tRNA(Phe) + 23 Pro-tRNA(Pro) + 84 Ser-tRNA(Ser) + 77 Thr-tRNA(Thr) + 36 Asp-tRNA(Asp) + 4 s_0428 + 17 s_0748 => 2230 H+ + 1115 ADP + 2230 phosphate + 1115 GDP + 25 tRNA(Val), cytoplasmic + 21 tRNA(Ile), cytoplasmic + 34 tRNA(Leu), cytoplasmic + 8 tRNA(Trp), cytoplasmic + 6 tRNA(Met), cytoplasmic + 12 tRNA(Cys), cytoplasmic + 2 tRNA(His), cytoplasmic + 16 tRNA(Tyr), cytoplasmic + 49 tRNA(Ala), cytoplasmic + 26 tRNA(Asn), cytoplasmic + 27 tRNA(Gln), cytoplasmic + 33 tRNA(Gly), cytoplasmic + 28 tRNA(Lys), cytoplasmic + 29 tRNA(Phe), cytoplasmic + 23 tRNA(Pro), cytoplasmic + 84 tRNA(Ser), cytoplasmic + 77 tRNA(Thr), cytoplasmic + 36 tRNA(Asp), cytoplasmic + KLMA 10216 peptide + 4 s_1583 + 17 s_1591  (cytoplasm)

2221. KLMA_10216 signal peptide recognition
   KLMA 10216 peptide => KLMA 10216 translocate 1  (cytoplasm)

2222. KLMA_10216 signal peptide recognition
   KLMA 10216 translocate 1 => KLMA 10216 translocate 2  (cytoplasm)

2223. Biding of KLMA_10216-SRPC-SRC to the translocator SEC61C SRCPC and SRC dissociation
   2 H2O + 2 GTP + KLMA 10216 translocate 2 => H+ + 2 phosphate + 2 GDP + KLMA 10216 translocate 3  (cytoplasm)

2224. Biding of KLMA_10216-SRPC-SRC to the translocator SEC61C alternative SRCPC and SRC dissociation
   2 H2O + 2 GTP + KLMA 10216 translocate 2 => H+ + 2 phosphate + 2 GDP + KLMA 10216 translocate 3  (cytoplasm)

2225. r_KLMA_10220_peptide_translation
   787 ATP + 1574 H2O + 787 GTP + 29 Val-tRNA(Val) + 22 Ile-tRNA(Ile) + 41 Leu-tRNA(Leu) + 3 Trp-tRNA(Trp) + 6 Met-tRNA(Met) + 2 Cys-tRNA(Cys) + 8 His-tRNA(His) + 14 Tyr-tRNA(Tyr) + 34 Ala-tRNA(Ala) + 18 Asn-tRNA(Asn) + 14 Gln-tRNA(Gln) + 28 Gly-tRNA(Gly) + 35 Lys-tRNA(Lys) + 16 Phe-tRNA(Phe) + 17 Pro-tRNA(Pro) + 27 Ser-tRNA(Ser) + 23 Thr-tRNA(Thr) + 21 Asp-tRNA(Asp) + 9 s_0428 + 26 s_0748 => 1574 H+ + 787 ADP + 1574 phosphate + 787 GDP + 29 tRNA(Val), cytoplasmic + 22 tRNA(Ile), cytoplasmic + 41 tRNA(Leu), cytoplasmic + 3 tRNA(Trp), cytoplasmic + 6 tRNA(Met), cytoplasmic + 2 tRNA(Cys), cytoplasmic + 8 tRNA(His), cytoplasmic + 14 tRNA(Tyr), cytoplasmic + 34 tRNA(Ala), cytoplasmic + 18 tRNA(Asn), cytoplasmic + 14 tRNA(Gln), cytoplasmic + 28 tRNA(Gly), cytoplasmic + 35 tRNA(Lys), cytoplasmic + 16 tRNA(Phe), cytoplasmic + 17 tRNA(Pro), cytoplasmic + 27 tRNA(Ser), cytoplasmic + 23 tRNA(Thr), cytoplasmic + 21 tRNA(Asp), cytoplasmic + KLMA 10220 peptide + 9 s_1583 + 26 s_1591  (cytoplasm)

2226. KLMA_10220 folding into c
   KLMA 10220 peptide => KLMA 10220 folding  (cytoplasm)

2227. r_0638_complex_formation
   KLMA 10220 folding => r 0638 complex  (cytoplasm)

2228. KLMA_10220 Misfolding
   KLMA 10220 folding => KLMA 10220 misfolding  (cytoplasm)

2229. KLMA_10220 Misfolding
   KLMA 10220 misfolding => KLMA 10220 subunit  (cytoplasm)

2230. r_KLMA_10220_subunit_degradation
   509 ATP + 509 H2O + KLMA 10220 subunit => 509 H+ + 509 ADP + 509 phosphate + 28 L-glycine + 27 L-serine + 26 L-glutamate + 14 L-glutamine + 21 L-aspartate + 34 L-alanine + 18 L-asparagine + 9 L-arginine + 23 L-threonine + 2 L-cysteine + 3 L-tryptophan + 6 L-methionine + 41 L-leucine + 29 L-valine + 22 L-isoleucine + 35 L-lysine + 17 L-proline + 8 L-histidine + 16 L-phenylalanine + 14 L-tyrosine  (cytoplasm)

2231. r_KLMA_10222_peptide_translation
   1087 ATP + 2174 H2O + 1087 GTP + 41 Val-tRNA(Val) + 36 Ile-tRNA(Ile) + 60 Leu-tRNA(Leu) + 3 Trp-tRNA(Trp) + 13 Met-tRNA(Met) + 4 Cys-tRNA(Cys) + 9 His-tRNA(His) + 19 Tyr-tRNA(Tyr) + 35 Ala-tRNA(Ala) + 17 Asn-tRNA(Asn) + 27 Gln-tRNA(Gln) + 35 Gly-tRNA(Gly) + 52 Lys-tRNA(Lys) + 20 Phe-tRNA(Phe) + 23 Pro-tRNA(Pro) + 33 Ser-tRNA(Ser) + 22 Thr-tRNA(Thr) + 39 Asp-tRNA(Asp) + 22 s_0428 + 33 s_0748 => 2174 H+ + 1087 ADP + 2174 phosphate + 1087 GDP + 41 tRNA(Val), cytoplasmic + 36 tRNA(Ile), cytoplasmic + 60 tRNA(Leu), cytoplasmic + 3 tRNA(Trp), cytoplasmic + 13 tRNA(Met), cytoplasmic + 4 tRNA(Cys), cytoplasmic + 9 tRNA(His), cytoplasmic + 19 tRNA(Tyr), cytoplasmic + 35 tRNA(Ala), cytoplasmic + 17 tRNA(Asn), cytoplasmic + 27 tRNA(Gln), cytoplasmic + 35 tRNA(Gly), cytoplasmic + 52 tRNA(Lys), cytoplasmic + 20 tRNA(Phe), cytoplasmic + 23 tRNA(Pro), cytoplasmic + 33 tRNA(Ser), cytoplasmic + 22 tRNA(Thr), cytoplasmic + 39 tRNA(Asp), cytoplasmic + KLMA 10222 peptide + 22 s_1583 + 33 s_1591  (cytoplasm)